# Metabolic pathways - Providencia manganoxydans (part 2 of 7)
KEGG pathway pmag01100
Organism: Providencia manganoxydans (Prokaryotes > Bacteria > Enterobacteria > Providencia)
The steps and any description are KEGG's general ones. This genome's genes are matched to them by orthology.
Only part of this genome's gene assignments is listed here.

Methionine biosynthesis, aspartate => homoserine => methionine (module M00017, complete in this genome)
9. L-Homocysteine <=> L-Methionine. 5-Methyltetrahydrofolate + L-Homocysteine <=> Tetrahydrofolate + L-Methionine (R00946, EC 2.1.1.13). Catalysed by 5-methyltetrahydrofolate--homocysteine methyltransferase: metH (JI723_02290). Alternatively: 5-Methyltetrahydropteroyltri-L-glutamate + L-Homocysteine <=> Tetrahydropteroyltri-L-glutamate + L-Methionine (R04405, EC 2.1.1.14). Catalysed by 5-methyltetrahydropteroyltriglutamate--homocysteine methyltransferase: metE (JI723_03020).

Heme biosynthesis, plants and bacteria, glutamate => heme (module M00121, complete in this genome)
1. L-Glutamate <=> L-Glutamyl-tRNA(Glu). tRNA(Glu) + L-Glutamate + ATP <=> L-Glutamyl-tRNA(Glu) + Diphosphate + AMP (R05578, EC 6.1.1.17). Catalysed by glutamyl-tRNA synthetase: gltX (JI723_07515).
2. L-Glutamyl-tRNA(Glu) <=> (S)-4-Amino-5-oxopentanoate. L-Glutamyl-tRNA(Glu) + NADPH + H+ <=> (S)-4-Amino-5-oxopentanoate + tRNA(Glu) + NADP+ (R04109, EC 1.2.1.70). Catalysed by glutamyl-tRNA reductase: hemA (JI723_11185).
3. (S)-4-Amino-5-oxopentanoate <=> 5-Aminolevulinate. 5-Aminolevulinate <=> (S)-4-Amino-5-oxopentanoate (R02272, EC 5.4.3.8). Catalysed by glutamate-1-semialdehyde 2,1-aminomutase: hemL (JI723_05465).
4. 5-Aminolevulinate <=> Porphobilinogen. 2 5-Aminolevulinate <=> Porphobilinogen + 2 H2O (R00036, EC 4.2.1.24). Catalysed by porphobilinogen synthase: hemB (JI723_09900).
5. Porphobilinogen <=> Hydroxymethylbilane. 4 Porphobilinogen + H2O <=> Hydroxymethylbilane + 4 Ammonia (R00084, EC 2.5.1.61). Catalysed by hydroxymethylbilane synthase: hemC (JI723_18630).
6. Hydroxymethylbilane <=> Uroporphyrinogen III. Reaction R03165.
7. Uroporphyrinogen III <=> Coproporphyrinogen III. Uroporphyrinogen III <=> Coproporphyrinogen III + 4 CO2 (R03197, EC 4.1.1.37). Catalysed by uroporphyrinogen decarboxylase: hemE (JI723_02180).
8. Coproporphyrinogen III <=> Protoporphyrinogen IX. Coproporphyrinogen III + Oxygen <=> Protoporphyrinogen IX + 2 CO2 + 2 H2O (R03220, EC 1.3.3.3). Catalysed by coproporphyrinogen III oxidase: hemF (JI723_07415). Alternatively: Coproporphyrinogen III + 2 S-Adenosyl-L-methionine <=> Protoporphyrinogen IX + 2 CO2 + 2 L-Methionine + 2 5'-Deoxyadenosine (R06895, EC 1.3.98.3). Catalysed by oxygen-independent coproporphyrinogen III oxidase: hemN (JI723_01595).
9. Protoporphyrinogen IX <=> Protoporphyrin. Protoporphyrinogen IX + 3 Quinone <=> Protoporphyrin + 3 Hydroquinone (R09489, EC 1.3.5.3). Catalysed by menaquinone-dependent protoporphyrinogen oxidase: hemG (JI723_03160).
10. Protoporphyrin <=> Heme. Protoporphyrin + Fe2+ <=> Heme + 2 H+ (R00310, EC 4.98.1.1). Catalysed by protoporphyrin/coproporphyrin ferrochelatase: hemH (JI723_05615).

Valine/isoleucine biosynthesis, pyruvate => valine / 2-oxobutanoate => isoleucine (module M00019, complete in this genome)
1. Pyruvate <=> (S)-2-Acetolactate. (S)-2-Acetolactate + CO2 <=> 2 Pyruvate (R00226, EC 2.2.1.6). Catalysed by acetolactate synthase I/II/III large subunit: ilvB (JI723_02965), JI723_18790; acetolactate synthase I/III small subunit: ilvN (JI723_02970), ilvN (JI723_06265); acetolactate synthase II small subunit: ilvM (JI723_18785).
2. (S)-2-Acetolactate <=> 3-Hydroxy-3-methyl-2-oxobutanoic acid (R05071, EC 1.1.1.86). Catalysed by ketol-acid reductoisomerase: ilvC (JI723_18760).
3. 3-Hydroxy-3-methyl-2-oxobutanoic acid => (R)-2,3-Dihydroxy-3-methylbutanoate. (R)-2,3-Dihydroxy-3-methylbutanoate + NADP+ <=> 3-Hydroxy-3-methyl-2-oxobutanoic acid + NADPH + H+ (R04440, EC 1.1.1.86). Catalysed by ketol-acid reductoisomerase: ilvC.
Alternative to steps 2-3: (S)-2-Acetolactate => (R)-2,3-Dihydroxy-3-methylbutanoate. (R)-2,3-Dihydroxy-3-methylbutanoate + NADP+ <=> (S)-2-Acetolactate + NADPH + H+ (R04439, EC 1.1.1.86). Catalysed by ketol-acid reductoisomerase: ilvC.
4. (R)-2,3-Dihydroxy-3-methylbutanoate <=> 3-Methyl-2-oxobutanoic acid. (R)-2,3-Dihydroxy-3-methylbutanoate <=> 3-Methyl-2-oxobutanoic acid + H2O (R04441, EC 4.2.1.9). Catalysed by dihydroxy-acid dehydratase: ilvD (JI723_18775).
5. 3-Methyl-2-oxobutanoic acid <=> L-Valine. Reaction R01214.
6. New starting compound: 2-Oxobutanoate <=> (S)-2-Aceto-2-hydroxybutanoate. Pyruvate + 2-Oxobutanoate <=> (S)-2-Aceto-2-hydroxybutanoate + CO2 (R08648, EC 2.2.1.6). Catalysed by acetolactate synthase I/II/III large subunit: ilvB, JI723_18790; acetolactate synthase I/III small subunit: ilvN; acetolactate synthase II small subunit: ilvM.
7. (S)-2-Aceto-2-hydroxybutanoate <=> (R)-3-Hydroxy-3-methyl-2-oxopentanoate (R05069, EC 1.1.1.86). Catalysed by ketol-acid reductoisomerase: ilvC.
8. (R)-3-Hydroxy-3-methyl-2-oxopentanoate => (R)-2,3-Dihydroxy-3-methylpentanoate. (R)-2,3-Dihydroxy-3-methylpentanoate + NADP+ <=> (R)-3-Hydroxy-3-methyl-2-oxopentanoate + NADPH + H+ (R05068, EC 1.1.1.86). Catalysed by ketol-acid reductoisomerase: ilvC.
9. (R)-2,3-Dihydroxy-3-methylpentanoate <=> (S)-3-Methyl-2-oxopentanoic acid. (R)-2,3-Dihydroxy-3-methylpentanoate <=> (S)-3-Methyl-2-oxopentanoic acid + H2O (R05070, EC 4.2.1.9). Catalysed by dihydroxy-acid dehydratase: ilvD.
10. (S)-3-Methyl-2-oxopentanoic acid <=> L-Isoleucine. Reaction R02199.

Histidine biosynthesis, PRPP => histidine (module M00026, complete in this genome)
1. 5-Phospho-alpha-D-ribose 1-diphosphate <=> 1-(5-Phospho-D-ribosyl)-ATP. 1-(5-Phospho-D-ribosyl)-ATP + Diphosphate <=> ATP + 5-Phospho-alpha-D-ribose 1-diphosphate (R01071, EC 2.4.2.17). Catalysed by ATP phosphoribosyltransferase: hisG (JI723_14470).
2. 1-(5-Phospho-D-ribosyl)-ATP <=> Phosphoribosyl-AMP. 1-(5-Phospho-D-ribosyl)-ATP + H2O <=> Phosphoribosyl-AMP + Diphosphate (R04035, EC 3.6.1.31). Catalysed by phosphoribosyl-AMP cyclohydrolase / phosphoribosyl-ATP pyrophosphohydrolase: JI723_14505.
3. Phosphoribosyl-AMP <=> 5-(5-Phospho-D-ribosylaminoformimino)-1-(5-phosphoribosyl)-imidazole-4-carboxamide. Phosphoribosyl-AMP + H2O <=> 5-(5-Phospho-D-ribosylaminoformimino)-1-(5-phosphoribosyl)-imidazole-4-carboxamide (R04037, EC 3.5.4.19). Catalysed by phosphoribosyl-AMP cyclohydrolase / phosphoribosyl-ATP pyrophosphohydrolase: JI723_14505.
4. 5-(5-Phospho-D-ribosylaminoformimino)-1-(5-phosphoribosyl)-imidazole-4-carboxamide <=> N-(5'-Phospho-D-1'-ribulosylformimino)-5-amino-1-(5''-phospho-D-ribosyl)-4-imidazolecarboxamide (R04640, EC 5.3.1.16). Catalysed by phosphoribosylformimino-5-aminoimidazole carboxamide ribotide isomerase: hisA (JI723_14495); phosphoribosyl isomerase A: JI723_06090.
5. N-(5'-Phospho-D-1'-ribulosylformimino)-5-amino-1-(5''-phospho-D-ribosyl)-4-imidazolecarboxamide <=> D-erythro-1-(Imidazol-4-yl)glycerol 3-phosphate. N-(5'-Phospho-D-1'-ribulosylformimino)-5-amino-1-(5''-phospho-D-ribosyl)-4-imidazolecarboxamide + L-Glutamine <=> D-erythro-1-(Imidazol-4-yl)glycerol 3-phosphate + 1-(5'-Phosphoribosyl)-5-amino-4-imidazolecarboxamide + L-Glutamate (R04558, EC 4.3.2.10). Catalysed by imidazole glycerol-phosphate synthase subunit HisF: hisF (JI723_14500); imidazole glycerol-phosphate synthase subunit HisH: hisH (JI723_14490).
6. D-erythro-1-(Imidazol-4-yl)glycerol 3-phosphate <=> 3-(Imidazol-4-yl)-2-oxopropyl phosphate. D-erythro-1-(Imidazol-4-yl)glycerol 3-phosphate <=> 3-(Imidazol-4-yl)-2-oxopropyl phosphate + H2O (R03457, EC 4.2.1.19). Catalysed by imidazoleglycerol-phosphate dehydratase / histidinol-phosphatase: hisB (JI723_14485).
7. 3-(Imidazol-4-yl)-2-oxopropyl phosphate <=> L-Histidinol phosphate. Reaction R03243.
8. L-Histidinol phosphate <=> L-Histidinol. L-Histidinol phosphate + H2O <=> L-Histidinol + Orthophosphate (R03013, EC 3.1.3.15). Catalysed by imidazoleglycerol-phosphate dehydratase / histidinol-phosphatase: hisB; histidinol-phosphatase: JI723_02535.
9. L-Histidinol <=> L-Histidinal. L-Histidinol + NAD+ <=> L-Histidinal + NADH + H+ (R03012, EC 1.1.1.23). Catalysed by histidinol dehydrogenase: hisD (JI723_14475).
10. L-Histidinal <=> L-Histidine. L-Histidinal + H2O + NAD+ <=> L-Histidine + NADH + H+ (R01163, EC 1.1.1.23). Catalysed by histidinol dehydrogenase: hisD.

KDO2-lipid A biosynthesis, Raetz pathway, LpxL-LpxM type (module M00060, complete in this genome)
1. UDP-N-acetyl-alpha-D-glucosamine <=> UDP-3-O-(3-hydroxytetradecanoyl)-N-acetylglucosamine. (3R)-3-Hydroxytetradecanoyl-[acyl-carrier protein] + UDP-N-acetyl-alpha-D-glucosamine <=> Acyl-carrier protein + UDP-3-O-(3-hydroxytetradecanoyl)-N-acetylglucosamine (R04567, EC 2.3.1.129). Catalysed by UDP-N-acetylglucosamine acyltransferase: lpxA (JI723_15690).
2. UDP-3-O-(3-hydroxytetradecanoyl)-N-acetylglucosamine <=> UDP-3-O-(3-hydroxytetradecanoyl)-D-glucosamine. UDP-3-O-(3-hydroxytetradecanoyl)-N-acetylglucosamine + H2O <=> UDP-3-O-(3-hydroxytetradecanoyl)-D-glucosamine + Acetate (R04587, EC 3.5.1.108). Catalysed by UDP-3-O-[3-hydroxymyristoyl] N-acetylglucosamine deacetylase: lpxC (JI723_06350).
3. UDP-3-O-(3-hydroxytetradecanoyl)-D-glucosamine <=> UDP-2,3-bis(3-hydroxytetradecanoyl)glucosamine. UDP-3-O-(3-hydroxytetradecanoyl)-D-glucosamine + (3R)-3-Hydroxytetradecanoyl-[acyl-carrier protein] <=> UDP-2,3-bis(3-hydroxytetradecanoyl)glucosamine + Acyl-carrier protein (R04550, EC 2.3.1.191). Catalysed by UDP-3-O-[3-hydroxymyristoyl] glucosamine N-acyltransferase: lpxD (JI723_15700).
4. UDP-2,3-bis(3-hydroxytetradecanoyl)glucosamine <=> Lipid X. UDP-2,3-bis(3-hydroxytetradecanoyl)glucosamine + H2O <=> UMP + Lipid X (R04549, EC 3.6.1.54). Catalysed by UDP-2,3-diacylglucosamine hydrolase: lpxH (JI723_05775).
5. UDP-2,3-bis(3-hydroxytetradecanoyl)glucosamine + Lipid X <=> Lipid A disaccharide. UDP-2,3-bis(3-hydroxytetradecanoyl)glucosamine + Lipid X <=> UDP + Lipid A disaccharide (R04606, EC 2.4.1.182). Catalysed by lipid-A-disaccharide synthase: lpxB (JI723_15685).
6. Lipid A disaccharide <=> 2,3,2'3'-Tetrakis(3-hydroxytetradecanoyl)-D-glucosaminyl-1,6-beta-D-glucosamine 1,4'-bisphosphate. ATP + Lipid A disaccharide <=> ADP + 2,3,2'3'-Tetrakis(3-hydroxytetradecanoyl)-D-glucosaminyl-1,6-beta-D-glucosamine 1,4'-bisphosphate (R04657, EC 2.7.1.130). Catalysed by tetraacyldisaccharide 4'-kinase: lpxK (JI723_13715).
7. 2,3,2'3'-Tetrakis(3-hydroxytetradecanoyl)-D-glucosaminyl-1,6-beta-D-glucosamine 1,4'-bisphosphate <=> 3-Deoxy-D-manno-octulosonyl-lipid IV(A). 2,3,2'3'-Tetrakis(3-hydroxytetradecanoyl)-D-glucosaminyl-1,6-beta-D-glucosamine 1,4'-bisphosphate + CMP-3-deoxy-D-manno-octulosonate <=> 3-Deoxy-D-manno-octulosonyl-lipid IV(A) + CMP (R04658, EC 2.4.99.12). Catalysed by 3-deoxy-D-manno-octulosonic-acid transferase: waaA (JI723_19530).
8. 3-Deoxy-D-manno-octulosonyl-lipid IV(A) <=> KDO2-lipid IVA. 3-Deoxy-D-manno-octulosonyl-lipid IV(A) + CMP-3-deoxy-D-manno-octulosonate <=> KDO2-lipid IVA + CMP (R05074, EC 2.4.99.13). Catalysed by 3-deoxy-D-manno-octulosonic-acid transferase: waaA.
9. KDO2-lipid IVA <=> Lauroyl-KDO2-lipid IV(A). Reaction R05146.
10. Lauroyl-KDO2-lipid IV(A) <=> KDO2-lipid A. Tetradecanoyl-[acp] + Lauroyl-KDO2-lipid IV(A) <=> KDO2-lipid A + Acyl-carrier protein (R05075, EC 2.3.1.243). Catalysed by lauroyl-Kdo2-lipid IVA myristoyltransferase: lpxM (JI723_10930).

Glycolysis (Embden-Meyerhof pathway), glucose => pyruvate (module M00001, complete in this genome)
1. alpha-D-Glucose <=> alpha-D-Glucose 6-phosphate. Reaction R01786 or R02189 or R09085.
2. alpha-D-Glucose 6-phosphate <=> D-Fructose 6-phosphate (R13199, EC 5.3.1.9). Catalysed by glucose-6-phosphate isomerase: pgi (JI723_02310).
3. D-Fructose 6-phosphate <=> D-Fructose 1,6-bisphosphate. ATP + D-Fructose 6-phosphate <=> ADP + D-Fructose 1,6-bisphosphate (R00756, EC 2.7.1.11). Catalysed by 6-phosphofructokinase 1: pfkA (JI723_19330).
4. D-Fructose 1,6-bisphosphate <=> Glycerone phosphate + D-Glyceraldehyde 3-phosphate (R01068, EC 4.1.2.13). Catalysed by fructose-bisphosphate aldolase, class II: fbaA (JI723_04225); fructose-bisphosphate aldolase, class I: fbaB (JI723_09115).
5. Glycerone phosphate <=> D-Glyceraldehyde 3-phosphate. D-Glyceraldehyde 3-phosphate <=> Glycerone phosphate (R01015, EC 5.3.1.1). Catalysed by triosephosphate isomerase (TIM): tpiA (JI723_19305).
6. D-Glyceraldehyde 3-phosphate <=> 3-Phospho-D-glyceroyl phosphate. D-Glyceraldehyde 3-phosphate + Orthophosphate + NAD+ <=> 3-Phospho-D-glyceroyl phosphate + NADH + H+ (R01061, EC 1.2.1.12). Catalysed by glyceraldehyde 3-phosphate dehydrogenase (phosphorylating): gapA (JI723_09600).
7. 3-Phospho-D-glyceroyl phosphate <=> 3-Phospho-D-glycerate. ATP + 3-Phospho-D-glycerate <=> ADP + 3-Phospho-D-glyceroyl phosphate (R01512, EC 2.7.2.3). Catalysed by phosphoglycerate kinase: pgk (JI723_04220).
8. 3-Phospho-D-glycerate <=> 2-Phospho-D-glycerate. 2-Phospho-D-glycerate <=> 3-Phospho-D-glycerate (R01518, EC 5.4.2.11). Catalysed by 2,3-bisphosphoglycerate-dependent phosphoglycerate mutase: gpmA (JI723_15010); 2,3-bisphosphoglycerate-dependent phosphoglycerate mutase: gpmB (JI723_03520).
9. 2-Phospho-D-glycerate <=> Phosphoenolpyruvate. 2-Phospho-D-glycerate <=> Phosphoenolpyruvate + H2O (R00658, EC 4.2.1.11). Catalysed by enolase 1/2/3: eno (JI723_05520).
10. Phosphoenolpyruvate <=> Pyruvate. ATP + Pyruvate <=> ADP + Phosphoenolpyruvate (R00200, EC 2.7.1.40). Catalysed by pyruvate kinase: pyk (JI723_10920), pykF (JI723_11695).

Ubiquinone biosynthesis, prokaryotes, chorismate (+ polyprenyl-PP) => ubiquinol (module M00117, complete in this genome)
1. Chorismate <=> 4-Hydroxybenzoate. 4-Hydroxybenzoate + Pyruvate <=> Chorismate (R01302, EC 4.1.3.40). Catalysed by chorismate lyase: ubiC (JI723_02315).
2. 4-Hydroxybenzoate + all-trans-Polyprenyl diphosphate <=> 4-Hydroxy-3-polyprenylbenzoate. all-trans-Polyprenyl diphosphate + 4-Hydroxybenzoate <=> 4-Hydroxy-3-polyprenylbenzoate + Diphosphate (R05000, EC 2.5.1.39). Catalysed by 4-hydroxybenzoate polyprenyltransferase: ubiA (JI723_02320).
3. 4-Hydroxy-3-polyprenylbenzoate <=> 2-Polyprenylphenol. 2-Polyprenylphenol + CO2 <=> 4-Hydroxy-3-polyprenylbenzoate (R04985, EC 4.1.1.98). Catalysed by 4-hydroxy-3-polyprenylbenzoate decarboxylase: ubiD (JI723_03125).
4. 2-Polyprenylphenol <=> 2-Polyprenyl-6-hydroxyphenol. 2-Polyprenylphenol + NADPH + H+ + Oxygen <=> 2-Polyprenyl-6-hydroxyphenol + NADP+ + H2O (R08768, EC 1.14.13.240). Catalysed by 2-polyprenylphenol 6-hydroxylase: ubiI (JI723_06525).
5. 2-Polyprenyl-6-hydroxyphenol <=> 2-Polyprenyl-6-methoxyphenol. 2-Polyprenyl-6-hydroxyphenol + S-Adenosyl-L-methionine <=> 2-Polyprenyl-6-methoxyphenol + S-Adenosyl-L-homocysteine (R08769, EC 2.1.1.222). Catalysed by 2-polyprenyl-6-hydroxyphenyl methylase / 3-demethylubiquinone-9 3-methyltransferase: ubiG (JI723_08195).
6. 2-Polyprenyl-6-methoxyphenol <=> 2-Methoxy-6-all-trans-polyprenyl-1,4-benzoquinol. 2-Polyprenyl-6-methoxyphenol + Oxygen <=> 2-Methoxy-6-all-trans-polyprenyl-1,4-benzoquinol + H2O (R12658, EC 1.14.13.-). Catalysed by 2-octaprenyl-6-methoxyphenol hydroxylase: ubiH (JI723_06520).
7. 2-Methoxy-6-all-trans-polyprenyl-1,4-benzoquinol <=> 5-Methoxy-2-methyl-3-(all-trans-polyprenyl)benzene-1,4-diol. S-Adenosyl-L-methionine + 2-Methoxy-6-all-trans-polyprenyl-1,4-benzoquinol <=> S-Adenosyl-L-homocysteine + 5-Methoxy-2-methyl-3-(all-trans-polyprenyl)benzene-1,4-diol (R09737, EC 2.1.1.201). Catalysed by demethylmenaquinone methyltransferase / 2-methoxy-6-polyprenyl-1,4-benzoquinol methylase: ubiE (JI723_03085).
8. 5-Methoxy-2-methyl-3-(all-trans-polyprenyl)benzene-1,4-diol <=> 3-Demethylubiquinol. 5-Methoxy-2-methyl-3-(all-trans-polyprenyl)benzene-1,4-diol + Reduced acceptor + Oxygen <=> 3-Demethylubiquinol + Acceptor + H2O (R12067, EC 1.14.99.60). Catalysed by 3-demethoxyubiquinol 3-hydroxylase: ubiF (JI723_15315).
9. 3-Demethylubiquinol <=> Ubiquinol. S-Adenosyl-L-methionine + 3-Demethylubiquinol <=> S-Adenosyl-L-homocysteine + Ubiquinol (R12657, EC 2.1.1.64). Catalysed by 2-polyprenyl-6-hydroxyphenyl methylase / 3-demethylubiquinone-9 3-methyltransferase: ubiG.

Lysine biosynthesis, succinyl-DAP pathway, aspartate => lysine (module M00016, complete in this genome)
1. L-Aspartate <=> 4-Phospho-L-aspartate. Reaction R00480 (lysC, thrA), as in step 1 of module M00017.
2. 4-Phospho-L-aspartate <=> L-Aspartate 4-semialdehyde. Reaction R02291 (asd), as in step 2 of module M00017.
3. L-Aspartate 4-semialdehyde <=> (2S,4S)-4-Hydroxy-2,3,4,5-tetrahydrodipicolinate. L-Aspartate 4-semialdehyde + Pyruvate <=> (2S,4S)-4-Hydroxy-2,3,4,5-tetrahydrodipicolinate + H2O (R10147, EC 4.3.3.7). Catalysed by 4-hydroxy-tetrahydrodipicolinate synthase: dapA (JI723_09245), dapA (JI723_11110).
4. (2S,4S)-4-Hydroxy-2,3,4,5-tetrahydrodipicolinate <=> 2,3,4,5-Tetrahydrodipicolinate. 2,3,4,5-Tetrahydrodipicolinate + NAD+ + H2O <=> (2S,4S)-4-Hydroxy-2,3,4,5-tetrahydrodipicolinate + NADH + H+ (R04198, EC 1.17.1.8). Catalysed by 4-hydroxy-tetrahydrodipicolinate reductase: dapB (JI723_03660). Alternatively: 2,3,4,5-Tetrahydrodipicolinate + NADP+ + H2O <=> (2S,4S)-4-Hydroxy-2,3,4,5-tetrahydrodipicolinate + NADPH + H+ (R04199, EC 1.17.1.8). Catalysed by 4-hydroxy-tetrahydrodipicolinate reductase: dapB.
5. 2,3,4,5-Tetrahydrodipicolinate <=> N-Succinyl-2-L-amino-6-oxoheptanedioate. Succinyl-CoA + 2,3,4,5-Tetrahydrodipicolinate + H2O <=> CoA + N-Succinyl-2-L-amino-6-oxoheptanedioate (R04365, EC 2.3.1.117). Catalysed by 2,3,4,5-tetrahydropyridine-2,6-dicarboxylate N-succinyltransferase: dapD (JI723_15780).
6. N-Succinyl-2-L-amino-6-oxoheptanedioate <=> N-Succinyl-LL-2,6-diaminoheptanedioate. N-Succinyl-LL-2,6-diaminoheptanedioate + 2-Oxoglutarate <=> N-Succinyl-2-L-amino-6-oxoheptanedioate + L-Glutamate (R04475, EC 2.6.1.17). Catalysed by acetylornithine/N-succinyldiaminopimelate aminotransferase: JI723_01910.
7. N-Succinyl-LL-2,6-diaminoheptanedioate <=> LL-2,6-Diaminoheptanedioate. N-Succinyl-LL-2,6-diaminoheptanedioate + H2O <=> Succinate + LL-2,6-Diaminoheptanedioate (R02734, EC 3.5.1.18). Catalysed by succinyl-diaminopimelate desuccinylase: JI723_10220.
8. LL-2,6-Diaminoheptanedioate <=> meso-2,6-Diaminoheptanedioate (R02735, EC 5.1.1.7). Catalysed by diaminopimelate epimerase: dapF (JI723_18610).
9. meso-2,6-Diaminoheptanedioate <=> L-Lysine. Reaction R00451.

C5 isoprenoid biosynthesis, non-mevalonate pathway (module M00096, complete in this genome)
1. D-Glyceraldehyde 3-phosphate + Pyruvate <=> 1-Deoxy-D-xylulose 5-phosphate. Pyruvate + D-Glyceraldehyde 3-phosphate <=> 1-Deoxy-D-xylulose 5-phosphate + CO2 (R05636, EC 2.2.1.7). Catalysed by 1-deoxy-D-xylulose-5-phosphate synthase: dxs (JI723_03880).
2. 1-Deoxy-D-xylulose 5-phosphate <=> 2-C-Methyl-D-erythritol 4-phosphate. 2-C-Methyl-D-erythritol 4-phosphate + NADP+ <=> 1-Deoxy-D-xylulose 5-phosphate + NADPH + H+ (R05688, EC 1.1.1.267). Catalysed by 1-deoxy-D-xylulose-5-phosphate reductoisomerase: ispC (JI723_15730).
3. 2-C-Methyl-D-erythritol 4-phosphate <=> 4-(Cytidine 5'-diphospho)-2-C-methyl-D-erythritol. 2-C-Methyl-D-erythritol 4-phosphate + CTP <=> 4-(Cytidine 5'-diphospho)-2-C-methyl-D-erythritol + Diphosphate (R05633, EC 2.7.7.60). Catalysed by 2-C-methyl-D-erythritol 4-phosphate cytidylyltransferase: ispD (JI723_05055).
4. 4-(Cytidine 5'-diphospho)-2-C-methyl-D-erythritol <=> 2-Phospho-4-(cytidine 5'-diphospho)-2-C-methyl-D-erythritol. 4-(Cytidine 5'-diphospho)-2-C-methyl-D-erythritol + ATP <=> 2-Phospho-4-(cytidine 5'-diphospho)-2-C-methyl-D-erythritol + ADP (R05634, EC 2.7.1.148). Catalysed by 4-diphosphocytidyl-2-C-methyl-D-erythritol kinase: ispE (JI723_11195).
5. 2-Phospho-4-(cytidine 5'-diphospho)-2-C-methyl-D-erythritol <=> 2-C-Methyl-D-erythritol 2,4-cyclodiphosphate. 2-Phospho-4-(cytidine 5'-diphospho)-2-C-methyl-D-erythritol <=> 2-C-Methyl-D-erythritol 2,4-cyclodiphosphate + CMP (R05637, EC 4.6.1.12). Catalysed by 2-C-methyl-D-erythritol 2,4-cyclodiphosphate synthase: ispF (JI723_05060).
6. 2-C-Methyl-D-erythritol 2,4-cyclodiphosphate <=> 1-Hydroxy-2-methyl-2-butenyl 4-diphosphate. 2-C-Methyl-D-erythritol 2,4-cyclodiphosphate + 2 Reduced ferredoxin <=> 1-Hydroxy-2-methyl-2-butenyl 4-diphosphate + H2O + 2 Oxidized ferredoxin (R08689, EC 1.17.7.1). Catalysed by (E)-4-hydroxy-3-methylbut-2-enyl-diphosphate synthase: ispG (JI723_07380). Alternatively: 1-Hydroxy-2-methyl-2-butenyl 4-diphosphate + H2O + Oxidized flavodoxin <=> 2-C-Methyl-D-erythritol 2,4-cyclodiphosphate + Reduced flavodoxin (R10859, EC 1.17.7.3). Catalysed by (E)-4-hydroxy-3-methylbut-2-enyl-diphosphate synthase: ispG.
7. 1-Hydroxy-2-methyl-2-butenyl 4-diphosphate <=> Isopentenyl diphosphate. 1-Hydroxy-2-methyl-2-butenyl 4-diphosphate + 2 Reduced ferredoxin + 2 H+ <=> Isopentenyl diphosphate + 2 Oxidized ferredoxin + H2O (R05884, EC 1.17.7.4). Catalysed by 4-hydroxy-3-methylbut-2-en-1-yl diphosphate reductase: ispH (JI723_03645).
8. Isopentenyl diphosphate <=> Dimethylallyl diphosphate (R01123, EC 5.3.3.2). Catalysed by isopentenyl-diphosphate Delta-isomerase: idi (JI723_03190).

Riboflavin biosynthesis, plants and bacteria, GTP => riboflavin/FMN/FAD (module M00125, complete in this genome)
1. GTP <=> 2,5-Diamino-6-(5-phospho-D-ribosylamino)pyrimidin-4(3H)-one. GTP + 4 H2O <=> Formate + 2,5-Diamino-6-(5-phospho-D-ribosylamino)pyrimidin-4(3H)-one + 2 Orthophosphate (R00425, EC 3.5.4.25). Catalysed by GTP cyclohydrolase II: ribA (JI723_09905).
2. 2,5-Diamino-6-(5-phospho-D-ribosylamino)pyrimidin-4(3H)-one <=> 5-Amino-6-(5'-phosphoribosylamino)uracil. 2,5-Diamino-6-(5-phospho-D-ribosylamino)pyrimidin-4(3H)-one + H2O <=> 5-Amino-6-(5'-phosphoribosylamino)uracil + Ammonia (R03459, EC 3.5.4.26). Catalysed by diaminohydroxyphosphoribosylaminopyrimidine deaminase / 5-amino-6-(5-phosphoribosylamino)uracil reductase: ribD (JI723_03860).
3. 5-Amino-6-(5'-phosphoribosylamino)uracil <=> 5-Amino-6-(5'-phospho-D-ribitylamino)uracil. 5-Amino-6-(5'-phospho-D-ribitylamino)uracil + NADP+ <=> 5-Amino-6-(5'-phosphoribosylamino)uracil + NADPH + H+ (R03458, EC 1.1.1.193). Catalysed by diaminohydroxyphosphoribosylaminopyrimidine deaminase / 5-amino-6-(5-phosphoribosylamino)uracil reductase: ribD.
4. 5-Amino-6-(5'-phospho-D-ribitylamino)uracil <=> 5-Amino-6-(1-D-ribitylamino)uracil. 5-Amino-6-(5'-phospho-D-ribitylamino)uracil + H2O <=> 5-Amino-6-(1-D-ribitylamino)uracil + Orthophosphate (R07280, EC 3.1.3.104). Catalysed by FMN hydrolase / 5-amino-6-(5-phospho-D-ribitylamino)uracil phosphatase: yigB (JI723_18595).
5. New starting compound: D-Ribulose 5-phosphate <=> L-3,4-Dihydroxybutan-2-one 4-phosphate. D-Ribulose 5-phosphate <=> L-3,4-Dihydroxybutan-2-one 4-phosphate + Formate (R07281, EC 4.1.99.12). Catalysed by 3,4-dihydroxy 2-butanone 4-phosphate synthase: ribB (JI723_16095).
6. 5-Amino-6-(1-D-ribitylamino)uracil + L-3,4-Dihydroxybutan-2-one 4-phosphate <=> 6,7-Dimethyl-8-(D-ribityl)lumazine. 5-Amino-6-(1-D-ribitylamino)uracil + L-3,4-Dihydroxybutan-2-one 4-phosphate <=> 6,7-Dimethyl-8-(D-ribityl)lumazine + 2 H2O + Orthophosphate (R04457, EC 2.5.1.78). Catalysed by 6,7-dimethyl-8-ribityllumazine synthase: ribE (JI723_03865).
7. 6,7-Dimethyl-8-(D-ribityl)lumazine <=> Riboflavin. Reaction R00066.
8. Riboflavin <=> FMN. ATP + Riboflavin <=> ADP + FMN (R00549, EC 2.7.1.26). Catalysed by riboflavin kinase / FMN adenylyltransferase: ribF (JI723_03625).
9. FMN <=> FAD. ATP + FMN <=> Diphosphate + FAD (R00161, EC 2.7.7.2). Catalysed by riboflavin kinase / FMN adenylyltransferase: ribF.

Thiamine biosynthesis, prokaryotes, AIR (+ DXP/tyrosine) => TMP/TPP (module M00127, complete in this genome)
1. Sulfur-carrier protein <=> Adenylyl-[sulfur-carrier protein]. Sulfur-carrier protein + ATP <=> Adenylyl-[sulfur-carrier protein] + Diphosphate (R07459, EC 2.7.7.73). Catalysed by sulfur carrier protein ThiS adenylyltransferase: JI723_02130.
2. Adenylyl-[sulfur-carrier protein] <=> Thiocarboxy-[sulfur-carrier protein]. [Enzyme]-S-sulfanylcysteine + Adenylyl-[sulfur-carrier protein] + Reduced acceptor <=> AMP + Thiocarboxy-[sulfur-carrier protein] + [Enzyme]-cysteine + Acceptor (R07461, EC 2.8.1.4). Catalysed by tRNA uracil 4-sulfurtransferase: thiI (JI723_03895).
3. New starting compound: L-Tyrosine <=> Iminoglycine. L-Tyrosine + S-Adenosyl-L-methionine + Reduced acceptor <=> Iminoglycine + 4-Cresol + 5'-Deoxyadenosine + L-Methionine + Acceptor (R10246, EC 4.1.99.19). Catalysed by 2-iminoacetate synthase: thiH (JI723_02115).
4. 1-Deoxy-D-xylulose 5-phosphate + Iminoglycine + Thiocarboxy-[sulfur-carrier protein] <=> 2-[(2R,5Z)-2-Carboxy-4-methylthiazol-5(2H)-ylidene]ethyl phosphate. 1-Deoxy-D-xylulose 5-phosphate + Iminoglycine + Thiocarboxy-[sulfur-carrier protein] <=> 2-[(2R,5Z)-2-Carboxy-4-methylthiazol-5(2H)-ylidene]ethyl phosphate + Sulfur-carrier protein + 2 H2O (R10247, EC 2.8.1.10). Catalysed by thiazole synthase: JI723_02120.
5. 2-[(2R,5Z)-2-Carboxy-4-methylthiazol-5(2H)-ylidene]ethyl phosphate <=> 2-(2-Carboxy-4-methylthiazol-5-yl)ethyl phosphate. Reaction R09977.
6. New starting compound: Aminoimidazole ribotide <=> 4-Amino-2-methyl-5-(phosphooxymethyl)pyrimidine. Aminoimidazole ribotide + S-Adenosyl-L-methionine <=> 4-Amino-2-methyl-5-(phosphooxymethyl)pyrimidine + 5'-Deoxyadenosine + L-Methionine + Formate + CO (R03472, EC 4.1.99.17). Catalysed by phosphomethylpyrimidine synthase: thiC (JI723_02140).
7. 4-Amino-2-methyl-5-(phosphooxymethyl)pyrimidine <=> 4-Amino-5-hydroxymethyl-2-methylpyrimidine diphosphate. ATP + 4-Amino-2-methyl-5-(phosphooxymethyl)pyrimidine <=> ADP + 4-Amino-5-hydroxymethyl-2-methylpyrimidine diphosphate (R04509, EC 2.7.4.7). Catalysed by hydroxymethylpyrimidine/phosphomethylpyrimidine kinase: thiD (JI723_09110).
8. 4-Amino-5-hydroxymethyl-2-methylpyrimidine diphosphate + 2-(2-Carboxy-4-methylthiazol-5-yl)ethyl phosphate <=> Thiamin monophosphate. 4-Amino-5-hydroxymethyl-2-methylpyrimidine diphosphate + 2-(2-Carboxy-4-methylthiazol-5-yl)ethyl phosphate <=> Thiamin monophosphate + Diphosphate + CO2 (R10712, EC 2.5.1.3). Catalysed by thiamine-phosphate pyrophosphorylase: thiE (JI723_02135).
9. Thiamin monophosphate <=> Thiamin diphosphate. ATP + Thiamin monophosphate <=> ADP + Thiamin diphosphate (R00617, EC 2.7.4.16). Catalysed by thiamine-monophosphate kinase: thiL (JI723_03875).

Deoxyribonucleotide biosynthesis, ADP/GDP/CDP/UDP => dATP/dGTP/dCTP/dUTP (module M00053, complete in this genome)
1. ADP <=> dADP. dADP + Thioredoxin disulfide + H2O <=> Thioredoxin + ADP (R02017, EC 1.17.4.1). Catalysed by ribonucleoside-diphosphate reductase alpha chain: nrdA (JI723_08190), nrdE (JI723_15490); ribonucleoside-diphosphate reductase beta chain: nrdB (JI723_08185), nrdF (JI723_15495).
2. dADP <=> dATP. ATP + dADP <=> ADP + dATP (R01137, EC 2.7.4.6). Catalysed by nucleoside-diphosphate kinase: ndk (JI723_07365).
3. New starting compound: GDP <=> dGDP. dGDP + Thioredoxin disulfide + H2O <=> GDP + Thioredoxin (R02019, EC 1.17.4.1). Catalysed by ribonucleoside-diphosphate reductase alpha chain: nrdA, nrdE; ribonucleoside-diphosphate reductase beta chain: nrdB, nrdF.
4. dGDP <=> dGTP. ATP + dGDP <=> ADP + dGTP (R01857, EC 2.7.4.6). Catalysed by nucleoside-diphosphate kinase: ndk.
5. New starting compound: CDP <=> dCDP. dCDP + Thioredoxin disulfide + H2O <=> Thioredoxin + CDP (R02024, EC 1.17.4.1). Catalysed by ribonucleoside-diphosphate reductase alpha chain: nrdA, nrdE; ribonucleoside-diphosphate reductase beta chain: nrdB, nrdF.
6. dCDP <=> dCTP. ATP + dCDP <=> ADP + dCTP (R02326, EC 2.7.4.6). Catalysed by nucleoside-diphosphate kinase: ndk.
7. New starting compound: UDP <=> dUDP. dUDP + Thioredoxin disulfide + H2O <=> Thioredoxin + UDP (R02018, EC 1.17.4.1). Catalysed by ribonucleoside-diphosphate reductase alpha chain: nrdA, nrdE; ribonucleoside-diphosphate reductase beta chain: nrdB, nrdF.
8. dUDP <=> dUTP. ATP + dUDP <=> ADP + dUTP (R02331, EC 2.7.4.6). Catalysed by nucleoside-diphosphate kinase: ndk.

Gluconeogenesis, oxaloacetate => fructose-6P (module M00003, complete in this genome)
1. Oxaloacetate <=> Phosphoenolpyruvate. ATP + Oxaloacetate <=> ADP + Phosphoenolpyruvate + CO2 (R00341, EC 4.1.1.49). Catalysed by phosphoenolpyruvate carboxykinase (ATP): pckA (JI723_00460).
2. Phosphoenolpyruvate <=> 2-Phospho-D-glycerate. Reaction R00658 (eno), as in step 9 of module M00001.
3. 2-Phospho-D-glycerate <=> 3-Phospho-D-glycerate. Reaction R01518 (gpmA, gpmB), as in step 8 of module M00001.
4. 3-Phospho-D-glycerate <=> 3-Phospho-D-glyceroyl phosphate. Reaction R01512 (pgk), as in step 7 of module M00001.
5. 3-Phospho-D-glyceroyl phosphate <=> D-Glyceraldehyde 3-phosphate. Reaction R01061 (gapA), as in step 6 of module M00001.
6. D-Glyceraldehyde 3-phosphate <=> Glycerone phosphate. Reaction R01015 (tpiA), as in step 5 of module M00001.
7. Glycerone phosphate + D-Glyceraldehyde 3-phosphate <=> D-Fructose 1,6-bisphosphate. Reaction R01068 (fbaA, fbaB), as in step 4 of module M00001.
8. D-Fructose 1,6-bisphosphate <=> D-Fructose 6-phosphate. D-Fructose 1,6-bisphosphate + H2O <=> D-Fructose 6-phosphate + Orthophosphate (R00762, EC 3.1.3.11). Catalysed by fructose-1,6-bisphosphatase II: glpX (JI723_12420); fructose-1,6-bisphosphatase I: fbp (JI723_18240).

Menaquinone biosynthesis, chorismate (+ polyprenyl-PP) => menaquinol (module M00116, complete in this genome)
1. Chorismate <=> Isochorismate (R01717, EC 5.4.4.2). Catalysed by menaquinone-specific isochorismate synthase: JI723_08130.
2. Isochorismate <=> 2-Succinyl-5-enolpyruvyl-6-hydroxy-3-cyclohexene-1-carboxylate. Isochorismate + 2-Oxoglutarate <=> 2-Succinyl-5-enolpyruvyl-6-hydroxy-3-cyclohexene-1-carboxylate + CO2 (R08165, EC 2.2.1.9). Catalysed by 2-succinyl-5-enolpyruvyl-6-hydroxy-3-cyclohexene-1-carboxylate synthase: menD (JI723_08135).
3. 2-Succinyl-5-enolpyruvyl-6-hydroxy-3-cyclohexene-1-carboxylate <=> (1R,6R)-6-Hydroxy-2-succinylcyclohexa-2,4-diene-1-carboxylate. 2-Succinyl-5-enolpyruvyl-6-hydroxy-3-cyclohexene-1-carboxylate <=> (1R,6R)-6-Hydroxy-2-succinylcyclohexa-2,4-diene-1-carboxylate + Pyruvate (R08166, EC 4.2.99.20). Catalysed by 2-succinyl-6-hydroxy-2,4-cyclohexadiene-1-carboxylate synthase: menH (JI723_08140).
4. (1R,6R)-6-Hydroxy-2-succinylcyclohexa-2,4-diene-1-carboxylate <=> 2-Succinylbenzoate. 2-Succinylbenzoate + H2O <=> (1R,6R)-6-Hydroxy-2-succinylcyclohexa-2,4-diene-1-carboxylate (R04031, EC 4.2.1.113). Catalysed by o-succinylbenzoate synthase: menC (JI723_08150).
5. 2-Succinylbenzoate <=> 2-Succinylbenzoyl-CoA. ATP + 2-Succinylbenzoate + CoA <=> AMP + Diphosphate + 2-Succinylbenzoyl-CoA (R04030, EC 6.2.1.26). Catalysed by o-succinylbenzoate---CoA ligase: menE (JI723_08155).
